KBase model GCF_001038625.1: Valine, leucine and isoleucine degradation
Organism: Clostridium carboxidivorans P7
4 reactions and 5 genes.
The model file names no subsystems; reactions are grouped by the subsystem or pathway that their identifiers have in BiGG, VMH, KEGG or MetaCyc, so a group may be only a fragment of its pathway.

1. L-Isoleucine:2-oxoglutarate aminotransferase, EC 2.6.1.42
   2-Oxoglutarate + L-Isoleucine <-> L-Glutamate + 3MOP  (cytosol)
   Genes: Ccar_RS21940 and Ccar_RS24930
   KEGG R02199

2. L-Valine:2-oxoglutarate aminotransferase, EC 2.6.1.42, 2.6.1.6
   2-Oxoglutarate + L-Valine <-> L-Glutamate + 3-Methyl-2-oxobutanoate  (cytosol)
   Genes: Ccar_RS21940 and Ccar_RS24930
   KEGG R01214

3. L-Leucine:2-oxoglutarate aminotransferase, EC 2.6.1.42, 2.6.1.6, 2.6.1.67
   2-Oxoglutarate + L-Leucine <-> L-Glutamate + 4MOP  (cytosol)
   Genes: Ccar_RS21940 and Ccar_RS24930
   KEGG R01090

4. acetyl-CoA:propanoyl-CoA 2-C-acetyltransferase, EC 2.3.1.16, 2.3.1.9
   Acetyl-CoA + Propionyl-CoA <-> CoA + 2-Methylacetoacetyl-CoA  (cytosol)
   Genes: Ccar_RS01410 and Ccar_RS22785 and Ccar_RS04220
   KEGG R00927

Genes: Ccar_RS21940, Ccar_RS24930, Ccar_RS01410, Ccar_RS22785, Ccar_RS04220